One subsystem of SRR9221937.asm1 (Gibbons-Lab/2021_microbiome_course_data), a genome-scale metabolic model of an organism or community that the file does not name: 8 reactions and 8 genes.
The model file names no subsystems; reactions are grouped by the subsystem or pathway that their identifiers have in BiGG, VMH, KEGG or MetaCyc, so a group may be only a fragment of its pathway.

1. Betaine-aldehyde dehydrogenase, EC 1.2.1.8
   Betaine aldehyde + H2O + Nicotinamide adenine dinucleotide phosphate → Glycine betaine + 2 H+ + Nicotinamide adenine dinucleotide phosphate - reduced  (cytosol)

2. Glycine betaine demethylase
   Glycine betaine + H2O + O2 → N,N-Dimethylglycine + Formaldehyde + Hydrogen peroxide  (cytosol)
   Genes: k141_91_4

3. Dimethylglycine dehydrogenase
   N,N-Dimethylglycine + H2O + Nicotinamide adenine dinucleotide ⇌ Formaldehyde + H+ + Nicotinamide adenine dinucleotide - reduced + Sarcosine  (cytosol)

4. Sarcosine oxidase  tetrahydrofolate dependent
   O2 + Sarcosine + 5,6,7,8-Tetrahydrofolate → Glycine + Hydrogen peroxide + 5,10-Methylenetetrahydrofolate  (cytosol)
   Genes: k141_63_14

5. Carnitine 3 dehydrogenase
   L-Carnitine + Nicotinamide adenine dinucleotide → 3 dehydrocarnitine + H+ + Nicotinamide adenine dinucleotide - reduced  (cytosol)
   Genes: k141_97_15

6. 3 oxoacid CoA transferase  Succinyl CoA dehydrocarnitine
   3 dehydrocarnitine + Succinyl-CoA → 3 dehydrocarnitine coenzyme A + Succinate  (cytosol)
   Genes: k141_167_18 and k141_167_19

7. Glycine betaine CoA C acetyltransferase
   Coenzyme A + 3 dehydrocarnitine coenzyme A ⇌ Acetyl-CoA + Glycine betaine coenzyme A  (cytosol)
   Genes: k141_167_17 or k141_30_8 or k141_98_7

8. Glycine betaine CoA thioesterase
   Glycine betaine coenzyme A + H2O → Coenzyme A + Glycine betaine + H+  (cytosol)

Subsystem: Alternate Carbon and Nitrogen source, Amines and Polyamines Metabolism